Tyrosine metabolism in Haloferax mediterranei (strain ATCC 33500 / DSM 1411 / JCM 8866 / NBRC 14739 / NCIMB 2177 / R-4)
Subsystem of Path2Models BMID000000142725, a genome-scale metabolic model of Haloferax mediterranei (strain ATCC 33500 / DSM 1411 / JCM 8866 / NBRC 14739 / NCIMB 2177 / R-4). It holds 8 reactions and 8 genes.
The model assigns no subsystems; reactions are grouped by the KEGG pathway of their KEGG reaction, so a group may be only a fragment of its pathway. Arrows are two-way because the pipeline did not curate directions.

reaction | equation | compartment | EC | gene rule | PMID
MNXR4909_i: Succinate-semialdehyde:NAD+ oxidoreductase | 2 H(+) + NADH(2-) + succinate(2-) <=> 4-oxobutanoate + H2O + NAD(+) | intracellular | 1.2.1.16, 1.2.1.24 | HFX_RS10340 [HFX_2635] or HFX_RS17005 [HFX_6041] | -
MNXR15629_i: 4-Hydroxyphenylethanol:NAD+ oxidoreductase | H(+) + NADH(2-) + (4-hydroxyphenyl)acetaldehyde <=> 2-(4-hydroxyphenyl)ethanol + NAD(+) | intracellular | 1.1.1.1, 1.1.1.90 | HFX_RS16410 [HFX_5205] | -
MNXR4910_i: Succinate-semialdehyde:NADP+ oxidoreductase | 2 H(+) + succinate(2-) + NADPH <=> 4-oxobutanoate + H2O + NADP(+) | intracellular | 1.2.1.16, 1.2.1.79 | HFX_RS10340 [HFX_2635] or HFX_RS17005 [HFX_6041] | -
MNXR159_i: 3,4-Dihydroxy-L-phenylalanine carboxy-lyase | H(+) + L-dopa zwitterion <=> CO(2) + dopamine | intracellular | 4.1.1.25, 4.1.1.28 | mfnA [HFX_0780] | -
MNXR5171_i: L-tyrosine carboxy-lyase (tyramine-forming) | H(+) + L-tyrosine zwitterion <=> CO(2) + tyramine | intracellular | 4.1.1.25, 4.1.1.28 | mfnA [HFX_0780] | -
MNXR32524_i: L-tyrosine:2-oxoglutarate aminotransferase | 2-oxoglutarate + L-tyrosine zwitterion <=> 3-(4-hydroxyphenyl)pyruvate + L-glutamate | intracellular | 2.6.1.1, 2.6.1.5, 2.6.1.57, 2.6.1.9 | HFX_RS04730 [HFX_0971] or HFX_RS08125 [HFX_1659] or HFX_RS17000 [HFX_6040] or hisC [HFX_1360] | -
MNXR14134_i: L-Tyrosine:oxygen oxidoreductase (deaminating) | H(+) + H2O + dioxygen + L-tyrosine zwitterion <=> H(+) + NH4(+) + 3-(4-hydroxyphenyl)pyruvate + hydrogen peroxide | intracellular | 1.4.3.2 | HFX_RS04730 [HFX_0971] or hisC [HFX_1360] or HFX_RS08125 [HFX_1659] or HFX_RS17000 [HFX_6040] | -
MNXR18726_i: L-tyrosine:pyruvate aminotransferase | pyruvate + L-tyrosine zwitterion <=> 3-(4-hydroxyphenyl)pyruvate + L-alanine zwitterion | intracellular | 2.6.1.58 | HFX_RS04730 [HFX_0971] or hisC [HFX_1360] or HFX_RS08125 [HFX_1659] or HFX_RS17000 [HFX_6040] | -